Alanine, aspartate and glutamate metabolism in Methanobrevibacter ruminantium (strain ATCC 35063 / DSM 1093 / JCM 13430 / M1)
Subsystem of Path2Models BMID000000141367, a genome-scale metabolic model of Methanobrevibacter ruminantium (strain ATCC 35063 / DSM 1093 / JCM 13430 / M1). It holds 19 reactions and 34 genes.
The model assigns no subsystems; reactions are grouped by the KEGG pathway of their KEGG reaction, so a group may be only a fragment of its pathway. Arrows are two-way because the pipeline did not curate directions.

reaction | equation | compartment | EC | gene rule | PMID
MNXR55597_i: 5-phosphoribosylamine:diphosphate phospho-alpha-D-ribosyltransferase (glutamate-amidating) | H2O + L-glutamine zwitterion + 5-phosphoribosyl diphosphate ⇌ diphosphate(3-) + 5-phosphonato-D-ribosylaminium(1-) + L-glutamate | intracellular | 2.4.2.14 | purF [mru_1468] or MetaCyc_GHDG_1504_MONOMER | -
MNXR33037_i: hydrogen-carbonate:L-glutamine amido-ligase (ADP-forming, carbamate-phosphorylating) | H2O + 2 ATP + L-glutamine zwitterion + bicarbonate ⇌ 2 H(+) + carbamoyl phosphate(2-) + 2 ADP + L-glutamate + phosphate | intracellular | 6.3.5.5 | carB [mru_1791] or carA [mru_1792] or MetaCyc_GHDG_1838_MONOMER or MetaCyc_GHDG_1839_MONOMER | -
MNXR856_i: carbamoyl-phosphate:L-aspartate carbamoyltransferase | H(+) + N-carbamoyl-L-aspartate(2-) + phosphate ⇌ carbamoyl phosphate(2-) + L-aspartate(1-) | intracellular | 2.1.3.2 | pyrB [mru_0005] or pyrI [mru_1725] or MetaCyc_GHDG_1772_MONOMER or MetaCyc_GHDG_5_MONOMER | -
MNXR54990_i: IMP:L-aspartate ligase (GDP-forming) | H(+) + IMP(2-) + L-aspartate(1-) + GTP ⇌ 2 H(+) + GDP(2-) + N(6)-(1,2-dicarboxylatoethyl)-AMP(4-) + phosphate | intracellular | 6.3.4.4 | MRU_RS04770 [mru_0946] or MetaCyc_GHDG_981_MONOMER | -
MNXR514_i: N6-(1,2-dicarboxyethyl)AMP AMP-lyase (fumarate-forming) | AMP + fumarate(2-) ⇌ N(6)-(1,2-dicarboxylatoethyl)-AMP(4-) | intracellular | 4.3.2.2 | purB [mru_0229] or MetaCyc_GHDG_252_MONOMER | -
MNXR33036_i: L-aspartate:L-glutamine amido-ligase (AMP-forming) | H2O + ATP + L-glutamine zwitterion + L-aspartate(1-) ⇌ H(+) + diphosphate(3-) + AMP + L-asparagine zwitterion + L-glutamate | intracellular | 6.3.5.4 | MRU_RS11200 [mru_1143] or MetaCyc_GHDG_1177_MONOMER | -
MNXR844_i: L-aspartate:ammonia ligase (AMP-forming) | H(+) + diphosphate(3-) + AMP + L-asparagine zwitterion ⇌ NH4(+) + ATP + L-aspartate(1-) | intracellular | 6.3.1.1, 6.3.5.4 | MRU_RS11200 [mru_1143] or MetaCyc_GHDG_1177_MONOMER | -
MNXR32641_i: L-Aspartate:2-oxoglutarate aminotransferase | oxaloacetate + L-glutamate ⇌ 2-oxoglutarate + L-aspartate(1-) | intracellular | 2.6.1.1 | MRU_RS04170 [mru_0826] | -
MNXR33333_i: L-Glutamate:NADP+ oxidoreductase (deaminating) | H2O + NADP(+) + L-glutamate ⇌ H(+) + NH4(+) + 2-oxoglutarate + NADPH | intracellular | 1.4.1.13, 1.4.1.2, 1.4.1.3, 1.4.1.4 | gdhA [mru_1761] or MRU_RS04170 [mru_0826] or MetaCyc_GHDG_1808_MONOMER or MetaCyc_GHDG_2142_MONOMER or MetaCyc_GHDG_2144_MONOMER | -
MNXR32818_i: L-glutamate:NAD+ oxidoreductase (deaminating) | H2O + NAD(+) + L-glutamate ⇌ H(+) + NADH(2-) + NH4(+) + 2-oxoglutarate | intracellular | 1.4.1.2, 1.4.1.3, 1.4.1.4 | gdhA [mru_1761] or MRU_RS04170 [mru_0826] | -
MNXR31608_i: L-glutamate:NAD+ oxidoreductase (transaminating) | H(+) + NADH(2-) + 2-oxoglutarate + L-glutamine zwitterion ⇌ NAD(+) + 2 L-glutamate | intracellular | 1.4.1.14 | MRU_RS04170 [mru_0826] or gdhA [mru_1761] or MRU_RS11200 [mru_1143] | -
MNXR32767_i: L-Glutamate:ammonia ligase (ADP-forming) | H(+) + L-glutamine zwitterion + ADP + phosphate ⇌ NH4(+) + ATP + L-glutamate | intracellular | 6.3.1.2 | glnA [mru_0350] or glnA [mru_2078] or MetaCyc_GHDG_373_MONOMER or MetaCyc_GHDG_2140_MONOMER | -
MNXR37162_i: L-glutamine:D-fructose-6-phosphate isomerase (deaminating) | L-glutamine zwitterion + beta-D-fructofuranose 6-phosphate(2-) ⇌ 2-ammonio-2-deoxy-D-glucopyranose 6-phosphate(1-) + L-glutamate | intracellular | 2.6.1.16 | glmS [mru_1293] or glmS [mru_1536] or MRU_RS08670 [mru_1733] or MRU_RS03100 [mru_0606] or MetaCyc_GHDG_1327_MONOMER or MetaCyc_GHDG_1572_MONOMER or MetaCyc_GHDG_2141_MONOMER | -
MNXR32746_i: L-Glutamine amidohydrolase | H2O + L-glutamine zwitterion ⇌ NH4(+) + L-glutamate | intracellular | 1.4.1.13, 1.4.7.1, 3.5.1.2, 3.5.1.38, 4.3.3.6, 6.3.5.4, 6.3.5.5 | glnA [mru_0350] or glnA [mru_2078] or MetaCyc_GHDG_1177_MONOMER or MetaCyc_GHDG_1838_MONOMER or MetaCyc_GHDG_1839_MONOMER or MetaCyc_GHDG_2142_MONOMER or MetaCyc_GHDG_2144_MONOMER | -
MNXR31609_i: L-Glutamate:NADP+ oxidoreductase (transaminating) | H(+) + 2-oxoglutarate + L-glutamine zwitterion + NADPH ⇌ NADP(+) + 2 L-glutamate | intracellular | 1.4.1.13 | MRU_RS04170 [mru_0826] or gdhA [mru_1761] or MRU_RS11200 [mru_1143] or MetaCyc_GHDG_2142_MONOMER or MetaCyc_GHDG_2144_MONOMER | -
MNXR32635_i: L-Alanine:2-oxoglutarate aminotransferase | pyruvate + L-glutamate ⇌ 2-oxoglutarate + L-alanine zwitterion | intracellular | 2.6.1.2 | MRU_RS04170 [mru_0826] | -
MNXR842_i: L-Asparagine amidohydrolase | NH4(+) + L-aspartate(1-) ⇌ L-asparagine zwitterion + H2O | intracellular | 3.5.1.1, 3.5.1.38, 3.5.5.4 | MRU_RS11200 [mru_1143] | -
MNXR783_i: L-Citrulline:L-aspartate ligase (AMP-forming) | H(+) + diphosphate(3-) + AMP + (N(omega)-L-arginino)succinate(1-) ⇌ L-citrulline zwitterion + ATP + L-aspartate(1-) | intracellular | 6.3.4.5 | MRU_RS10100 [mru_2017] or MetaCyc_GHDG_2070_MONOMER | -
MNXR782_i: 2-(Nomega-L-arginino)succinate arginine-lyase (fumarate-forming) | L-argininium(1+) + fumarate(2-) ⇌ (N(omega)-L-arginino)succinate(1-) | intracellular | 4.3.2.1 | argH [mru_1476] or MetaCyc_GHDG_1512_MONOMER | -

Genes: purF, MetaCyc_GHDG_1504_MONOMER, purB, MetaCyc_GHDG_252_MONOMER, MRU_RS04770, MetaCyc_GHDG_981_MONOMER, carB, carA, MetaCyc_GHDG_1838_MONOMER, MetaCyc_GHDG_1839_MONOMER, pyrB, pyrI, MetaCyc_GHDG_1772_MONOMER, MetaCyc_GHDG_5_MONOMER, MRU_RS11200, MetaCyc_GHDG_1177_MONOMER, MRU_RS04170, MRU_RS10100, MetaCyc_GHDG_2070_MONOMER, argH, MetaCyc_GHDG_1512_MONOMER, gdhA, MetaCyc_GHDG_1808_MONOMER, MetaCyc_GHDG_2142_MONOMER, MetaCyc_GHDG_2144_MONOMER, glnA, MetaCyc_GHDG_373_MONOMER, MetaCyc_GHDG_2140_MONOMER, glmS, MRU_RS08670, MRU_RS03100, MetaCyc_GHDG_1327_MONOMER, MetaCyc_GHDG_1572_MONOMER, MetaCyc_GHDG_2141_MONOMER